One subsystem of Path2Models BMID000000141784, a genome-scale metabolic model of Legionella pneumophila subsp. pneumophila ATCC 43290: 13 reactions and 14 genes.
The model assigns no subsystems; reactions are grouped by the KEGG pathway of their KEGG reaction, so a group may be only a fragment of its pathway. Arrows are two-way because the pipeline did not curate directions.

1. 4-hydroxy-2-oxopentanoate pyruvate-lyase (acetaldehyde-forming), EC 4.1.3.39
   pyruvate + acetaldehyde <=> 4-hydroxy-2-oxopentanoate  (intracellular)
   Genes: lp12_2674

2. L-Phenylalanine:2-oxoglutarate aminotransferase, EC 2.6.1.1, 2.6.1.24, 2.6.1.42, 2.6.1.5, 2.6.1.57, 2.6.1.58, 2.6.1.60, 2.6.1.7, 2.6.1.9
   2-oxoglutarate + L-phenylalanine <=> keto-phenylpyruvate + L-glutamate  (intracellular)
   Genes: lp12_1179 or lp12_1938 or lp12_0071

3. Phenylpyruvate:oxygen oxidoreductase (hydroxylating,decarboxylating), EC 1.13.11.27
   CO(2) + (2-hydroxyphenyl)acetate <=> keto-phenylpyruvate + dioxygen  (intracellular)
   Genes: lp12_2270

4. Phenethylamine:oxygen oxidoreductase (deaminating), EC 1.4.3.21, 1.4.3.22, 1.4.3.4, 1.4.3.6
   H2O + dioxygen + phenylethylamine <=> NH4(+) + hydrogen peroxide + phenylacetaldehyde  (intracellular)
   Genes: lp12_2898

5. 2-phenylacetamide amidohydrolase, EC 3.5.1.4
   H(+) + H2O + 2-phenylacetamide <=> H(+) + NH4(+) + phenylacetate  (intracellular)
   Genes: lp12_2348 or lp12_2842

6. L-phenylalanine:NAD+ oxidoreductase (deaminating), EC 1.4.1.20, 1.4.1.9
   H2O + NAD(+) + L-phenylalanine <=> H(+) + NADH(2-) + NH4(+) + keto-phenylpyruvate  (intracellular)
   Genes: lp12_0071 or lp12_1179 or lp12_1938

7. (S)-3-hydroxyacyl-CoA:NAD+ oxidoreductase, EC 1.1.1.157, 1.1.1.35
   H(+) + NADH(2-) + 3-oxoadipyl-CoA(5-) <=> 3-hydroxyadipyl-CoA + NAD(+)  (intracellular)
   Genes: lp12_1881 or lp12_1534

8. (3S)-3-hydroxyacyl-CoA hydro-lyase, EC 4.2.1.17
   H2O + 2,3-didehydroadipoyl-CoA <=> 3-hydroxyadipyl-CoA  (intracellular)
   Genes: lp12_1534

9. L-Phenylalanine:oxygen oxidoreductase (deaminating), EC 1.4.3.2
   H2O + dioxygen + L-phenylalanine <=> NH4(+) + keto-phenylpyruvate + hydrogen peroxide  (intracellular)
   Genes: lp12_0071 or lp12_1179 or lp12_1938

10. D-Phenylalanine:2-oxoglutarate aminotransferase, EC 2.6.1.21
   2-oxoglutarate + D-phenylalanine zwitterion <=> keto-phenylpyruvate + D-glutamate  (intracellular)
   Genes: lp12_1448

11. L-phenylalanine:pyruvate aminotransferase, EC 2.6.1.58
   pyruvate + L-phenylalanine <=> keto-phenylpyruvate + L-alanine zwitterion  (intracellular)
   Genes: lp12_0071 or lp12_1179 or lp12_1938

12. L-Phenylalanine,tetrahydrobiopterin:oxygen oxidoreductase (4-hydroxylating), EC 1.14.16.1
   5,6,7,8-tetrahydrobiopterin + dioxygen + L-phenylalanine <=> H2O + D-erythro-7,8-dihydrobiopterin + L-tyrosine zwitterion  (intracellular)
   Genes: lp12_2640

13. L-Phenylalanine:oxygen 2-oxidoreductase (decarboxylating), EC 1.11.1.21, 1.11.1.7
   dioxygen + L-phenylalanine <=> CO(2) + 2-phenylacetamide  (intracellular)
   Genes: lp12_0196 or lp12_2382

Subsystem: Phenylalanine metabolism